Organism: Homo sapiens
Category: Metabolic

Description:
A triglyceride (TG, triacylglycerol, TAG, or triacylglyceride) is an ester derived from glycerol and three fatty acids. Triglycerides are the main constituents of body fat in humans and other animals, as well as vegetable fat. They are also present in the blood to enable the bidirectional transference of adipose fat and blood glucose from the liver, and are a major component of human skin oils. (Wikipedia) De novo biosynthesis of triglycerides is also known as the phosphatidic acid pathway, and it is mainly associated with the liver and adipose tissue. All membrane-localized enzymes are coloured dark green in the image. First, dihydroxyacetone phosphate (or glycerone phosphate) from glycolysis is used by the cytosolic enzyme glycerol-3-phosphate dehydrogenase [NAD(+)] to synthesize sn-glycerol 3-phosphate. Second, the mitochondrial outer membrane enzyme glycerol-3-phosphate acyltransferase esterifies an acyl-group to the sn-1 position of sn-glycerol 3-phosphate to form 1-acyl-sn-glycerol 3-phosphate (lysophosphatidic acid or LPA). The next three steps are localized to the endoplasmic reticulum membrane. The enzyme 1-acyl-sn-glycerol-3-phosphate acyltransferase converts LPA into phosphatidic acid (1,2-diacyl-sn-glycerol 3-phosphate) by esterifying an acyl-group to the sn-2 position of the glycerol backbone. Next, magnesium-dependent phosphatidate phosphatase catalyzes the conversion of phosphatidic acid into diacylglycerol. Last, the enzyme diacylglycerol O-acyltransferase synthesizes triacylglycerol from diacylglycerol and a fatty acyl-CoA.

Reactions:
1. NADH + Dihydroxyacetone phosphate + Hydrogen Ion => NAD + Glycerol 3-phosphate; catalysed by Glycerol-3-phosphate dehydrogenase [NAD(+)], cytoplasmic (GPD1)
2. Isodocosanoyl-CoA + Glycerol 3-phosphate => Coenzyme A + LPA(i-22:0/0:0); catalysed by Glycerol-3-phosphate acyltransferase 1, mitochondrial (GPAM)
3. LPA(i-22:0/0:0) + Pentadecanoyl-CoA => Coenzyme A + PA(i-22:0/15:0); catalysed by 1-acyl-sn-glycerol-3-phosphate acyltransferase alpha (AGPAT1)
4. Water + PA(i-22:0/15:0) => DG(i-22:0/15:0/0:0) + Phosphate; catalysed by Phosphatidate phosphatase LPIN1 (LPIN1)
5. DG(i-22:0/15:0/0:0) + Nonadecanoyl-CoA => Coenzyme A + TG(i-22:0/15:0/19:0); catalysed by Diacylglycerol O-acyltransferase 1 (DGAT1)

Linked pathways:
Glycolysis via Dihydroxyacetone phosphate

Proteins:
Glycerol-3-phosphate acyltransferase 1, mitochondrial (GPAM, Q9HCL2); Glycerol-3-phosphate dehydrogenase [NAD(+)], cytoplasmic (GPD1, P21695); 1-acyl-sn-glycerol-3-phosphate acyltransferase alpha (AGPAT1, Q99943); Diacylglycerol O-acyltransferase 1 (DGAT1, O75907); Phosphatidate phosphatase LPIN1 (LPIN1, Q14693)

Metabolites:
Coenzyme A; DG(i-22:0/15:0/0:0); Dihydroxyacetone phosphate; Glycerol 3-phosphate; Hydrogen Ion; Isodocosanoyl-CoA; LPA(i-22:0/0:0); NAD; NADH; Nonadecanoyl-CoA; PA(i-22:0/15:0); Pentadecanoyl-CoA; Phosphate; TG(i-22:0/15:0/19:0); Water

References:
PMID 18238778, PMID 21873652, PMID 16214399, PMID 8944226, PMID 24549054, PMID 7772607, PMID 14702039, PMID 17974005

Pathway: De Novo Triacylglycerol Biosynthesis TG(i-22:0/15:0/19:0) (SMP0041703, PW042607)